GCA_025147325.1 (dienerlab/2026_strain_course): CDP-6-deoxy-D-gulose biosynthesis
Organism: an organism or community that the file does not name
5 reactions and 1 gene.

1. alpha-D-Glucose 1-phosphate 1,6-phosphomutase (rxn00704_c0), EC 5.4.2.2
   Glucose-1-phosphate <-> D-glucose-6-phosphate  (cytosol)
   Genes: CP102262_1_1998

2. D-Ribose 1,5-phosphomutase (rxn00778_c0), EC 5.4.2.2
   Ribose 1-phosphate <-> ribose-5-phosphate  (cytosol)
   Genes: CP102262_1_1998

3. alpha-D-Hexose 1-phosphate 1,6-phosphomutase (rxn02379_c0), EC 5.4.2.2
   alpha-D-Hexose 1-phosphate <-> alpha-D-Hexose 6-phosphate  (cytosol)
   Genes: CP102262_1_1998

4. alpha-D-glucose 1,6-phosphomutase (rxn12204_c0), EC 5.4.2.2
   Glucose-1-phosphate <-> beta-D-Glucose 6-phosphate  (cytosol)
   Genes: CP102262_1_1998

5. D-Ribose 1,5-phosphomutase (rxn15115_c0), EC 5.4.2.2
   Ribose 1-phosphate <-> alpha-D-Ribose 5-phosphate  (cytosol)
   Genes: CP102262_1_1998